GCA_001729785.1 (dienerlab/2026_strain_course): 4-aminobutanoate degradation I
Organism: an organism or community that the file does not name
3 reactions and 13 genes.

- 2-Oxoglutarate + beta-Alanine <=> L-Glutamate + 3-Oxopropanoate in the cytosol. beta-alanine:2-oxoglutarate aminotransferase (EC 2.6.1.19), encoded by CP017183_1_2846 or CP017183_1_4037.
- 2-Oxoglutarate + GABA <=> L-Glutamate + 4-Oxobutanoate in the cytosol. 4-Aminobutanoate:2-oxoglutarate aminotransferase (EC 2.6.1.19), encoded by CP017183_1_2846 or CP017183_1_4037.
- H2O + NAD + 4-Oxobutanoate => 2 H+ + NADH + Succinate in the cytosol. Succinate-semialdehyde:NAD+ oxidoreductase (EC 1.2.1.24), encoded by CP017183_1_1105 or CP017183_1_2023 or CP017183_1_2067 or CP017183_1_2127 or CP017183_1_2278 or CP017183_1_3573 or CP017183_1_3857 or CP017183_1_4143 or CP017183_1_558 or CP017183_1_567 or CP017183_1_582.